One subsystem of iCTH665 (maranasgroup/iCTH669), a genome-scale metabolic model of an organism or community that the file does not name: 3 reactions and 15 genes.
The model file names no subsystems; reactions are grouped by the subsystem or pathway that their identifiers have in BiGG, VMH, KEGG or MetaCyc, so a group may be only a fragment of its pathway.

- AMP_c + H plus c + Phosphoenolpyruvate_c + PPi_c ⇌ ATP_c + Phosphate_c + Pyruvate_c in the cytosol. Pyruvate,phosphate dikinase (EC 2.7.9.1), encoded by GenBank_pyruvate,_phosphate_dikinase_Clo1313_0949.
- CoA_c + 2 Oxidizedferredoxin_c + Pyruvate_c → Acetyl CoA c + CO2_c + 2 Reducedferredoxin_c + H plus c in the cytosol. Pyruvate-ferredoxin oxidoreductase (EC 1.2.7.1, 1.2.7.-), encoded by GenBank_pyruvate_flavodoxin/ferredoxin_oxidoreductase_domain_protein_Clo1313_0022 or GenBank_pyruvate_flavodoxin/ferredoxin_oxidoreductase_domain_protein_Clo1313_0384 or GenBank_pyruvate_ferredoxin/flavodoxin_oxidoreductase_Clo1313_0673 or GenBank_thiamine_pyrophosphate_TPP__binding_domain__containing_protein_Clo1313_0023 or GenBank_thiamine_pyrophosphate_TPP__binding_domain__containing_protein_Clo1313_0385 or GenBank_pyruvate_ferredoxin/flavodoxin_oxidoreductase,_delta_subunit_Clo1313_0021 or GenBank_pyruvate_ferredoxin/flavodoxin_oxidoreductase,_delta_subunit_Clo1313_0383 or GenBank_pyruvate/ketoisovalerate_oxidoreductase,_gamma_subunit_Clo1313_0020 or GenBank_pyruvate/ketoisovalerate_oxidoreductase,_gamma_subunit_Clo1313_0382 or GenBank_pyruvate_flavodoxin/ferredoxin_oxidoreductase_domain_protein_Clo1313_1354 or GenBank_Pyruvate/ketoisovalerate_oxidoreductase,_catalytic_domain_Clo1313_1356.
- 3 Hydroxypropanal c + H plus c + NADH_c → 1 3 Propanediol c + NAD_c in the cytosol. 1,3-propanediol dehydrogenase (EC 1.1.1.202), encoded by GenBank_iron__containing_alcohol_dehydrogenase_Clo1313_1827 or GenBank_iron__containing_alcohol_dehydrogenase_Clo1313_1798 or GenBank_iron__containing_alcohol_dehydrogenase_Clo1313_2130.

Subsystem: Central Metabolism